One subsystem of ELEG2014-04.16 (ImNotaGit/MTA), a genome-scale metabolic model of an organism or community that the file does not name: 19 reactions and 14 genes.

- UDP-N-acetyl-D-glucosamine + an L-1-phosphatidyl-inositol -> H+ + UDP + a 6-(N-acetyl-D-glucosaminyl)-1-phosphatidyl-1D-myo-inositol in the nucleus. phosphatidylinositol N-acetylglucosaminyltransferase (EC 2.4.1.198), encoded by T20D3.8. Synonyms: none
proteins: T20D3.8
citations:
- UDP-N-acetyl-D-glucosamine + an L-1-phosphatidyl-inositol -> H+ + UDP + a 6-(N-acetyl-D-glucosaminyl)-1-phosphatidyl-1D-myo-inositol in the mitochondrion. phosphatidylinositol N-acetylglucosaminyltransferase (EC 2.4.1.198), encoded by (D2085.6) or (F01G4.5). Synonyms: none
proteins: D2085.6, F01G4.5
citations:
- UDP-N-acetyl-D-glucosamine + an L-1-phosphatidyl-inositol -> H+ + UDP + a 6-(N-acetyl-D-glucosaminyl)-1-phosphatidyl-1D-myo-inositol in the cytosol. phosphatidylinositol N-acetylglucosaminyltransferase (EC 2.4.1.198), encoded by (D2085.6) or (F01G4.5) or (T20D3.8). Synonyms: none
proteins: D2085.6, F01G4.5, T20D3.8
citations:
- H2O + a 6-(N-acetyl-D-glucosaminyl)-1-phosphatidyl-1D-myo-inositol -> H+ + 6-(-alpha-D-glucosaminyl)-1-phosphatidyl-1D-myo-inositol + acetate in the cytosol. N-acetylglucosaminylphosphatidylinositol deacetylase (EC 3.5.1.89), encoded by Y52B11C.1. Synonyms: ,N,-acetyl-D-glucosaminylphosphatidylinositol acetylhydrolase, ,N,-acetylglucosaminylphosphatidylinositol de-,N,-acetylase, GlcNAc-PI de-,N,-acetylase, GlcNAc-PI deacetylase, acetylglucosaminylphosphatidylinositol deacetylase
proteins: MONOMER909-5
citations:
- 6-(-alpha-D-glucosaminyl)-1-phosphatidyl-1D-myo-inositol + palmitoyl-CoA -> glucosaminyl-acylphosphatidylinositol + CoA in the cytosol. RXN909 58 c (EC 2.3.-.-), no gene assigned. Synonyms: none
citations:
- glucosaminyl-acylphosphatidylinositol + a dolichyl -beta-D-mannosyl phosphate -> mgacpail + H+ + a dolichyl phosphate in the cytosol. RXN909 67 c, encoded by B0491.1. Synonyms: none
proteins: B0491.1
citations:
- mgacpail + an L-1-phosphatidyl-ethanolamine -> emgacpail + a 1,2-diacylglycerol in the cytosol. RXN909 78 c, encoded by Y54E10BR.1. Synonyms: none
proteins: Y54E10BR.1
citations:
- gpi + a 1,2-diacylglycerol -> em2emgacpail + an L-1-phosphatidyl-ethanolamine in the cytosol. RXN909 154 c, no gene assigned. Synonyms: none
citations:
- em2emgacpail + a dolichyl -beta-D-mannosyl phosphate -> mem2emgacpail + H+ + a dolichyl phosphate in the cytosol. RXN909 150 c, no gene assigned. Synonyms: none
citations:
- m3emgacpail + an L-1-phosphatidyl-ethanolamine -> mem2emgacpail + a 1,2-diacylglycerol in the cytosol. M4CET3 c (EC 2.7.8.1), encoded by C27A12.9. Synonyms: none
proteins: C27A12.9
citations:
- m2gacpail + an L-1-phosphatidyl-ethanolamine -> memgacpail + a 1,2-diacylglycerol in the cytosol. H3ET c, encoded by Y54E10BR.1. Synonyms: none
proteins: Y54E10BR.1
citations:
- memgacpail + a dolichyl -beta-D-mannosyl phosphate -> m2emgacpail + H+ + a dolichyl phosphate in the cytosol. RXN909 80 c, no gene assigned. Synonyms: none
citations:
- m2emgacpail + an L-1-phosphatidyl-ethanolamine -> em2emgacpail + a 1,2-diacylglycerol in the cytosol. RXN909 113 c (EC 2.7.8.1), encoded by C27A12.9. Synonyms: none
proteins: C27A12.9
citations:
- m3gacpail + an L-1-phosphatidyl-ethanolamine -> em3gacpail + a 1,2-diacylglycerol in the cytosol. H4ET3 c (EC 2.7.8.1), encoded by (C27A12.9) or (Y54E10BR.1). Synonyms: none
proteins: C27A12.9, Y54E10BR.1
citations:
- emgacpail + a dolichyl -beta-D-mannosyl phosphate -> memgacpail + H+ + a dolichyl phosphate in the cytosol. RXN909 79 c, encoded by T09B4.1. Synonyms: none
proteins: T09B4.1
citations:
- mgacpail + a dolichyl -beta-D-mannosyl phosphate -> m2gacpail + H+ + a dolichyl phosphate in the cytosol. RXN909 323 c, encoded by T09B4.1. Synonyms: none
proteins: T09B4.1
citations:
- gpail + palmitoyl-CoA -> glucosaminyl-acylphosphatidylinositol + CoA in the cytosol. RXN909 266 c, encoded by Y110A2AL.12. Synonyms: none
proteins: MONOMER909-3884
citations:
- glycophosphatidylinositol (GPI)-anchored protein precursor + gpi -> Glycophosphatidylinositol (GPI) signal sequence (C-terminal peptide) + gpi_prot in the cytosol. RXN909 151 c, encoded by (F17C11.7) or (T14G10.7) or (F33D11.9) or (T22C1.3) or (T05E11.6). Synonyms: none
proteins: MONOMER909-1312, T14G10.7, MONOMER909-4500, T22C1.3, T05E11.6
citations:
- Glycophosphatidylinositol (GPI) signal sequence (C-terminal peptide) + M LPAREN em RPAREN 3gacpail prot hs r -> glycophosphatidylinositol (GPI)-anchored protein precursor + Mannosyl-3-(phosphoethanolaminyl-mannosyl)-glucosaminyl-acylphosphatidylinositol (M4A) in the cytosol. RXN909 155 c, encoded by (F17C11.7) or (T05E11.6) or (F33D11.9) or (T14G10.7) or (T22C1.3). Synonyms: none
proteins: MONOMER909-1312, T05E11.6, MONOMER909-4500, T14G10.7, T22C1.3
citations:

Genes: C27A12.9, F17C11.7, T14G10.7, F33D11.9, T22C1.3, T05E11.6, T09B4.1, Y54E10BR.1, T20D3.8, D2085.6, F01G4.5, B0491.1, Y52B11C.1, Y110A2AL.12

Subsystem: Phosphatidylinositol phosphate metabolism